One subsystem of Path2Models BMID000000142568, a genome-scale metabolic model of Bacillus sp. JS: 6 reactions and 9 genes.
The model assigns no subsystems; reactions are grouped by the KEGG pathway of their KEGG reaction, so a group may be only a fragment of its pathway. Arrows are two-way because the pipeline did not curate directions.

1. (S)-3-Hydroxybutanoyl-CoA:NAD+ oxidoreductase, EC 1.1.1.157, 1.1.1.211, 1.1.1.35
   H(+) + NADH(2-) + acetoacetyl-CoA(4-) <-> (S)-3-hydroxybutanoyl-CoA(4-) + NAD(+)  (intracellular)
   Genes: MY9_3322 or MY9_0745 or MY9_2434
   KEGG R01975

2. (S)-3-Hydroxybutanoyl-CoA hydro-lyase, EC 4.2.1.-, 4.2.1.116, 4.2.1.17, 4.2.1.55
   H2O + crotonoyl-CoA(4-) <-> (S)-3-hydroxybutanoyl-CoA(4-)  (intracellular)
   Genes: MY9_2844
   KEGG R03026

3. Acetyl-CoA:acetyl-CoA C-acetyltransferase, EC 2.3.1.16, 2.3.1.9
   CoA + acetoacetyl-CoA(4-) <-> 2 acetyl-CoA(4-)  (intracellular)
   Genes: MY9_1137 or MY9_2435
   KEGG R00238

4. D-Lysine:2-oxocarboxylate aminotransferase, EC 2.6.1.21
   a 2-oxocarboxylate + D-lysinium(1+) <-> a D-amino acid + 6-amino-2-oxohexanoic acid zwitterion  (intracellular)
   Genes: MY9_1062
   KEGG R02851

5. 2-Oxoadipate:lipoamde 2-oxidoreductase(decarboxylating and acceptor-succinylating), EC 1.2.4.2
   2 H(+) + 2-oxoadipate(2-) + Enzyme N6-(lipoyl)lysine <-> CO(2) + [Dihydrolipoyllysine-residue succinyltransferase] S-glutaryldihydrolipoyllysine  (intracellular)
   Genes: MY9_2119
   KEGG R01940

6. Glutaryl-CoA:dihydrolipoamide S-succinyltransferase, EC 2.3.1.61
   dihydrolipoylprotein + glutaryl-CoA(5-) <-> CoA + [Dihydrolipoyllysine-residue succinyltransferase] S-glutaryldihydrolipoyllysine  (intracellular)
   Genes: MY9_2118
   KEGG R02571

Genes: MY9_3322, MY9_0745, MY9_2434, MY9_2844, MY9_1137, MY9_2435, MY9_1062, MY9_2119, MY9_2118

Subsystem: Lysine degradation